One subsystem of 2702.328 (emmamglass/bacterialvaginosis_interactions), a genome-scale metabolic model of Gardnerella vaginalis: 7 reactions and 18 genes.
The model file names no subsystems; reactions are grouped by the subsystem or pathway that their identifiers have in BiGG, VMH, KEGG or MetaCyc, so a group may be only a fragment of its pathway.
The model names genes by KEGG entries, such as gwc:GWCH70_0704. These are probably homologs, not this organism's own genes.

- Sucrose + H2O <-> ALPHA-D-GLUCOSE + D-Fructose in the cytosol. Sucrose Alpha-Glucohydrolase (EC 3.2.1.10, 3.2.1.20, 3.2.1.26), encoded by gwc:GWCH70_0704 or bfr:BF1397 or gvg:HMPREF0421_20204 or ane:AN27039_2097.
- beta-Lactose + H2O <-> beta D-Galactose + ALPHA-D-GLUCOSE in the cytosol. Lactose galactohydrolase (EC 3.2.1.108), encoded by gvg:HMPREF0421_21246 or alus:STSP2_02529 or gvh:HMPREF9231_1385 or bbp:BBPR_0482 or tit:Thit_0052 or gvg:HMPREF0421_21247.
- Protein N-pros-phosphohistidine + beta-Lactose <-> Lactose-6-phosphate + Protein histidine in the cytosol. Protein-N(pai)-phosphohistidine:sugar N(pai)-phosphotransferase (EC 2.7.1.69), encoded by erm:EYR00_14535.
- UDP-glucose <-> UDP-galactose in the cytosol. 4-epimerase (EC 5.1.3.2), encoded by con:TQ29_09885 or gvg:HMPREF0421_21174.
- UDP-galactose <-> UDP-D-galacto-1,4-furanose in the cytosol. UDP-D-galactopyranose furanomutase (EC 5.4.99.9), encoded by lacy:A4V08_23345 or gvg:HMPREF0421_20414.
- D-Galactose 1-phosphate + UDP-glucose <-> UDP-galactose + Glucose-1-phosphate in the cytosol. UDPglucose:alpha-D-galactose-1-phosphate uridylyltransferase (EC 2.7.7.12), encoded by gvg:HMPREF0421_21097 or gvg:HMPREF0421_21183.
- ATP + Galactose <-> ADP + H+ + D-Galactose 1-phosphate in the cytosol. ATP:D-galactose 1-phosphotransferase (EC 2.7.1.6), encoded by gvg:HMPREF0421_21182.

Subsystem: Galactose metabolism